Biosynthesis of secondary metabolites - Phasianus colchicus (Ring-necked pheasant) (part 3 of 3)
KEGG pathway pcoc01110
Organism: Phasianus colchicus (Ring-necked pheasant) (Eukaryotes > Animals > Birds > Galliformes)
The steps and any description are KEGG's general ones. This genome's genes are matched to them by orthology.

Further reactions:
  Glutaryl-CoA <=> Crotonoyl-CoA. Glutaryl-CoA + Electron-transferring flavoprotein <=> Crotonoyl-CoA + Reduced electron-transferring flavoprotein + CO2 (R02488, EC 1.3.8.6). Catalysed by glutaryl-CoA dehydrogenase: GCDH (116243072).
  L-2-Aminoadipate 6-semialdehyde <=> N6-(L-1,3-Dicarboxypropyl)-L-lysine. N6-(L-1,3-Dicarboxypropyl)-L-lysine + NAD+ + H2O <=> L-Glutamate + L-2-Aminoadipate 6-semialdehyde + NADH + H+ (R02313, EC 1.5.1.9). Catalysed by alpha-aminoadipic semialdehyde synthase: AASS (116243788).
  N6-(L-1,3-Dicarboxypropyl)-L-lysine <=> L-Lysine. N6-(L-1,3-Dicarboxypropyl)-L-lysine + NADP+ + H2O <=> L-Lysine + 2-Oxoglutarate + NADPH + H+ (R00716, EC 1.5.1.8). Catalysed by alpha-aminoadipic semialdehyde synthase: AASS.
  L-2-Aminoadipate <=> L-2-Aminoadipate 6-semialdehyde. L-2-Aminoadipate 6-semialdehyde + NAD+ + H2O <=> L-2-Aminoadipate + NADH + H+ (R03102, EC 1.2.1.31). Catalysed by aldehyde dehydrogenase family 7 member A1: ALDH7A1.
  L-2-Aminoadipate <=> L-2-Aminoadipate 6-semialdehyde. L-2-Aminoadipate 6-semialdehyde + NADP+ + H2O <=> L-2-Aminoadipate + NADPH + H+ (R03103, EC 1.2.1.31). Catalysed by aldehyde dehydrogenase family 7 member A1: ALDH7A1.
  Cephalosporin C <=> (7R)-7-(5-Carboxy-5-oxopentanoyl)aminocephalosporinate. Cephalosporin C + H2O + Oxygen <=> (7R)-7-(5-Carboxy-5-oxopentanoyl)aminocephalosporinate + Ammonia + Hydrogen peroxide (R07400, EC 1.4.3.3). Catalysed by D-amino-acid oxidase: DAO (116228552).
  S-Adenosyl-L-methionine <=> S-Adenosylmethioninamine. S-Adenosyl-L-methionine + H+ <=> S-Adenosylmethioninamine + CO2 (R00178, EC 4.1.1.50). Catalysed by S-adenosylmethionine decarboxylase: AMD1 (116240436).
  L-Arginine <=> Urea + L-Ornithine. L-Arginine + H2O <=> L-Ornithine + Urea (R00551, EC 3.5.3.1). Catalysed by arginase: ARG2 (116229286).
  L-Arginine <=> L-Citrulline. 2 L-Arginine + 4 Oxygen + 3 NADPH + 3 H+ <=> 2 Nitric oxide + 2 L-Citrulline + 3 NADP+ + 4 H2O (R00557, EC 1.14.13.39). Catalysed by nitric-oxide synthase, brain: NOS1 (116228339); nitric-oxide synthase, inducible: NOS2 (116227904); nitric-oxide synthase, endothelial: NOS3 (116242834).
  L-Arginine <=> Agmatine. L-Arginine <=> Agmatine + CO2 (R00566, EC 4.1.1.19). Catalysed by arginine decarboxylase: AZIN2 (116229949).
  Propanoyl-CoA <=> (S)-Methylmalonyl-CoA. ATP + Propanoyl-CoA + HCO3- <=> ADP + Orthophosphate + (S)-Methylmalonyl-CoA (R01859, EC 6.4.1.3). Catalysed by propionyl-CoA carboxylase alpha subunit: PCCA (116242746); propionyl-CoA carboxylase beta subunit: PCCB (116231039).
  Isocitrate <=> 2-Oxoglutarate. Isocitrate + NAD+ <=> 2-Oxoglutarate + CO2 + NADH + H+ (R00709, EC 1.1.1.41). Catalysed by isocitrate dehydrogenase (NAD+): IDH3B (116225633), IDH3G (116240917), IDH3A (116244595).
  Isocitrate <=> Oxalosuccinate. Isocitrate + NADP+ <=> Oxalosuccinate + NADPH + H+ (R01899, EC 1.1.1.42). Catalysed by isocitrate dehydrogenase: IDH2 (116225520), IDH1 (116234032).
  Oxalosuccinate <=> 2-Oxoglutarate. Oxalosuccinate <=> 2-Oxoglutarate + CO2 (R00268, EC 1.1.1.42). Catalysed by isocitrate dehydrogenase: IDH2, IDH1.
  (S)-Malate <=> Fumarate. (S)-Malate <=> Fumarate + H2O (R01082, EC 4.2.1.2). Catalysed by fumarate hydratase, class II: FH (116226302).
  D-Glucose 1-phosphate <=> alpha-D-Glucose 6-phosphate (R00959, EC 5.4.2.2). Catalysed by phosphoglucomutase: PGM1 (116235516); phosphoglucomutase / phosphopentomutase: PGM2 (116225850).
  alpha-D-Glucose 6-phosphate <=> beta-D-Glucose 6-phosphate (R02739, EC 5.3.1.9). Catalysed by glucose-6-phosphate isomerase: GPI (116243645).
  beta-D-Glucose 6-phosphate <=> D-Glucono-1,5-lactone 6-phosphate. beta-D-Glucose 6-phosphate + NADP+ <=> D-Glucono-1,5-lactone 6-phosphate + NADPH + H+ (R02736, EC 1.1.1.363, 1.1.1.49). Catalysed by hexose-6-phosphate dehydrogenase: H6PD (116242547).
  D-Glucono-1,5-lactone 6-phosphate <=> 6-Phospho-D-gluconate. D-Glucono-1,5-lactone 6-phosphate + H2O <=> 6-Phospho-D-gluconate (R02035, EC 3.1.1.31). Catalysed by 6-phosphogluconolactonase: PGLS (116239086), PGLS (116241309); hexose-6-phosphate dehydrogenase: H6PD.
  6-Phospho-D-gluconate <=> D-Ribulose 5-phosphate. 6-Phospho-D-gluconate + NADP+ <=> D-Ribulose 5-phosphate + CO2 + NADPH + H+ (R01528, EC 1.1.1.44). Catalysed by 6-phosphogluconate dehydrogenase: PGD (116242539).
  6-Phospho-D-gluconate <=> D-Ribulose 5-phosphate. 6-Phospho-D-gluconate + NAD+ <=> D-Ribulose 5-phosphate + CO2 + NADH + H+ (R10221, EC 1.1.1.343). Catalysed by 6-phosphogluconate dehydrogenase: PGD.
  alpha-D-Glucose 6-phosphate <=> beta-D-Fructose 6-phosphate (R02740, EC 5.3.1.9). Catalysed by glucose-6-phosphate isomerase: GPI.
  alpha-D-Glucose 6-phosphate <=> D-Fructose 6-phosphate (R13199, EC 5.3.1.9). Catalysed by glucose-6-phosphate isomerase: GPI.
  D-Glucose 1-phosphate <=> D-Glucose 6-phosphate (R08639, EC 5.4.2.2). Catalysed by phosphoglucomutase: PGM1.
  D-Glucose 6-phosphate <=> D-Glucose. ATP + D-Glucose <=> ADP + D-Glucose 6-phosphate (R00299, EC 2.7.1.1, 2.7.1.2). Catalysed by hexokinase: HK2 (116231303), HK3 (116232077), 116235018, HK1 (116235022); glucokinase: GCK (116231330).
  D-Glucono-1,5-lactone <=> D-Gluconic acid. D-Glucono-1,5-lactone + H2O <=> D-Gluconic acid (R01519, EC 3.1.1.17). Catalysed by gluconolactonase: 116230714, 116230715.
  D-Gluconic acid <=> 6-Phospho-D-gluconate. ATP + D-Gluconic acid <=> ADP + 6-Phospho-D-gluconate (R01737, EC 2.7.1.12). Catalysed by gluconokinase: IDNK (116234666).
  D-Glucose 6-phosphate <=> D-Glucose. D-Glucose 6-phosphate + H2O <=> D-Glucose + Orthophosphate (R00303, EC 3.1.3.9). Catalysed by glucose-6-phosphatase: G6PC2 (116232890), G6PC1 (116233583), G6PC3 (116233763).
  D-Glucose 6-phosphate <=> D-Fructose 6-phosphate (R00771, EC 5.3.1.9). Catalysed by glucose-6-phosphate isomerase: GPI.
  D-Glucose 6-phosphate <=> 1D-myo-Inositol 3-phosphate (R07324, EC 5.5.1.4). Catalysed by myo-inositol-1-phosphate synthase: ISYNA1 (116235715).
  1D-myo-Inositol 3-phosphate <=> myo-Inositol. 1D-myo-Inositol 3-phosphate + H2O <=> myo-Inositol + Orthophosphate (R01187, EC 3.1.3.25). Catalysed by myo-inositol-1(or 4)-monophosphatase: IMPA2 (116226212), IMPA1 (116227568).
  Starch <=> D-Glucose 1-phosphate. Starch + Orthophosphate <=> Amylose + D-Glucose 1-phosphate (R02111, EC 2.4.1.1). Catalysed by glycogen phosphorylase: PYGL (116234594), 116235294; glycogen debranching enzyme: AGL (116243483).
  Starch <=> Maltose + Dextrin. Starch <=> Dextrin + Maltose (R02112, EC 3.2.1.1). Catalysed by alpha-amylase: 116243469.
  Maltodextrin <=> Maltose. Maltodextrin + H2O <=> Maltose (R11262, EC 3.2.1.1). Catalysed by alpha-amylase: 116243469.
  Succinate <=> Succinyl-CoA. GTP + Succinate + CoA <=> GDP + Orthophosphate + Succinyl-CoA (R00432, EC 6.2.1.4). Catalysed by succinyl-CoA synthetase alpha subunit: SUCLG1 (116225689); succinyl-CoA synthetase beta subunit: SUCLG2 (116237107), SUCLA2 (116244135).
  Succinate <=> Succinyl-CoA. ITP + Succinate + CoA <=> IDP + Orthophosphate + Succinyl-CoA (R00727, EC 6.2.1.4). Catalysed by succinyl-CoA synthetase alpha subunit: SUCLG1; succinyl-CoA synthetase beta subunit: SUCLG2, SUCLA2.
  Succinate <=> Fumarate. Quinone + Succinate <=> Hydroquinone + Fumarate (R02164, EC 1.3.5.1). Catalysed by succinate dehydrogenase (ubiquinone) flavoprotein subunit: SDHA (116226301); succinate dehydrogenase (ubiquinone) iron-sulfur subunit: SDHB (116242693); succinate dehydrogenase (ubiquinone) cytochrome b560 subunit: SDHC (116240858); succinate dehydrogenase (ubiquinone) membrane anchor subunit: SDHD (116233214).
  L-Threonine <=> Glycine. L-Threonine <=> Glycine + Acetaldehyde (R00751, EC 4.1.2.48). Catalysed by threonine aldolase: 116232544.
  L-Threonine <=> 2-Oxobutanoate. L-Threonine <=> 2-Oxobutanoate + Ammonia (R00996, EC 4.3.1.19). Catalysed by threonine dehydratase: 116234791; L-serine/L-threonine ammonia-lyase: SDSL.
  Fe-coproporphyrin III <=> Coproporphyrin III. Fe-coproporphyrin III + 2 H+ <=> Coproporphyrin III + Fe2+ (R11329, EC 4.99.1.9). Catalysed by protoporphyrin/coproporphyrin ferrochelatase: FECH.
  Aminofructose 6-phosphate <=> Iminoerythrose 4-phosphate. Aminofructose 6-phosphate + D-Ribose 5-phosphate <=> Iminoerythrose 4-phosphate + Sedoheptulose 7-phosphate (R06590, EC 2.2.1.1). Catalysed by transketolase: TKT.
  Cadaverine <=> 5-Aminopentanal. Cadaverine + H2O + Oxygen <=> 5-Aminopentanal + Ammonia + Hydrogen peroxide (R06740, EC 1.4.3.21). Catalysed by primary-amine oxidase: AOC3, 116233589.
  AMP <=> ADP. ADP + H2O <=> AMP + Orthophosphate (R00122, EC 3.6.1.5). Catalysed by apyrase: ENTPD3, ENTPD1, ENTPD8, 116234125, 116234420.
  AMP <=> ADP. ATP + AMP <=> 2 ADP (R00127, EC 2.7.4.3). Catalysed by adenylate kinase: AK7 (116228869), AK2 (116229951), AK5 (116233638), AK1 (116234194), AK8 (116234281), AK4 (116235615); adenylate kinase: AK6 (116235321); adenylate/nucleoside-diphosphate kinase: AK9.
  AMP <=> IMP. AMP + H2O <=> IMP + Ammonia (R00181, EC 3.5.4.6). Catalysed by AMP deaminase: AMPD1 (116236991), AMPD2 (116238752), AMPD3 (116243043).
  IMP <=> 1-(5'-Phosphoribosyl)-5-formamido-4-imidazolecarboxamide. IMP + H2O <=> 1-(5'-Phosphoribosyl)-5-formamido-4-imidazolecarboxamide (R01127, EC 3.5.4.10). Catalysed by phosphoribosylaminoimidazolecarboxamide formyltransferase / IMP cyclohydrolase: ATIC (116236058).
  IMP <=> Xanthosine 5'-phosphate. IMP + NAD+ + H2O <=> Xanthosine 5'-phosphate + NADH + H+ (R01130, EC 1.1.1.205). Catalysed by IMP dehydrogenase: IMPDH2 (116237464).
  Xanthosine 5'-phosphate <=> Xanthine. Xanthosine 5'-phosphate + Diphosphate <=> Xanthine + 5-Phospho-alpha-D-ribose 1-diphosphate (R02142, EC 2.4.2.8). Catalysed by hypoxanthine phosphoribosyltransferase: HPRT1 (116229631), 116243664.
  Xanthosine 5'-phosphate <=> Xanthosine. Xanthosine 5'-phosphate + H2O <=> Xanthosine + Orthophosphate (R02719, EC 3.1.3.5). Catalysed by 5'-nucleotidase: NT5C1A (116229942), 116231320, NT5C2 (116231657), NT5M (116237358), NT5C1B (116240469), 116243050; 5'-nucleotidase: NT5E (116240721).
  Xanthosine <=> Xanthine. Xanthosine + Orthophosphate <=> Xanthine + alpha-D-Ribose 1-phosphate (R02297, EC 2.4.2.1). Catalysed by purine-nucleoside phosphorylase: PNP (116243882).
  AMP <=> ADP. Nucleoside triphosphate + AMP <=> NDP + ADP (R00333, EC 2.7.4.10). Catalysed by nucleoside-triphosphate--adenylate kinase: AK3 (116237164).
  L-Asparagine <=> L-Aspartate. L-Asparagine + H2O <=> L-Aspartate + Ammonia (R00485, EC 3.5.1.1). Catalysed by L-asparaginase / beta-aspartyl-peptidase: ASRGL1 (116240414).
  Sulfate <=> Adenylyl sulfate. ATP + Sulfate <=> Diphosphate + Adenylyl sulfate (R00529, EC 2.7.7.4). Catalysed by 3'-phosphoadenosine 5'-phosphosulfate synthase: PAPSS2 (116234766), PAPSS1 (116238045).
  L-Asparagine <=> L-Aspartate. ATP + L-Aspartate + L-Glutamine + H2O <=> AMP + Diphosphate + L-Asparagine + L-Glutamate (R00578, EC 6.3.5.4). Catalysed by asparagine synthase (glutamine-hydrolysing): ASNS (116243263).
  N-Acetylornithine <=> L-Ornithine. N-Acetylornithine + H2O <=> Acetate + L-Ornithine (R00669, EC 3.5.1.14). Catalysed by aminoacylase: ACY1 (116241064).
  (S)-Lactate <=> Pyruvate. (S)-Lactate + NAD+ <=> Pyruvate + NADH + H+ (R00703, EC 1.1.1.27). Catalysed by L-lactate dehydrogenase: LDHB (116231411), 116243001.
  Ethanol <=> Acetaldehyde. Ethanol + NADP+ <=> Acetaldehyde + NADPH + H+ (R00746, EC 1.1.1.2). Catalysed by alcohol dehydrogenase (NADP+): AKR1A1 (116234123).
  Ethanol <=> Acetaldehyde. Ethanol + NAD+ <=> Acetaldehyde + NADH + H+ (R00754, EC 1.1.1.1). Catalysed by S-(hydroxymethyl)glutathione dehydrogenase / alcohol dehydrogenase: 116239125; alcohol dehydrogenase 1/7: 116238899, 116241697.
  5-Phosphoribosylamine <=> 5-Phospho-alpha-D-ribose 1-diphosphate. 5-Phosphoribosylamine + Diphosphate + L-Glutamate <=> L-Glutamine + 5-Phospho-alpha-D-ribose 1-diphosphate + H2O (R01072, EC 2.4.2.14). Catalysed by amidophosphoribosyltransferase: PPAT (116225926).
  L-Leucine <=> 4-Methyl-2-oxopentanoate. L-Leucine + 2-Oxoglutarate <=> 4-Methyl-2-oxopentanoate + L-Glutamate (R01090, EC 2.6.1.42). Catalysed by branched-chain amino acid aminotransferase: BCAT1, 116239620.
  Butanoyl-CoA <=> Crotonoyl-CoA. Butanoyl-CoA + FAD <=> FADH2 + Crotonoyl-CoA (R01175, EC 1.3.3.6, 1.3.8.1, 1.3.8.7). Catalysed by acyl-CoA oxidase: ACOX3, ACOX1; butyryl-CoA dehydrogenase: ACADS (116228437); acyl-CoA dehydrogenase: ACADM (116237695); short-chain 2-methylacyl-CoA dehydrogenase: ACADSB (116231551).
  alpha-D-Glucose <=> beta-D-Glucose (R01602, EC 5.1.3.3). Catalysed by aldose 1-epimerase: GALM (116231276).
  beta-D-Glucose <=> beta-D-Glucose 6-phosphate. ATP + beta-D-Glucose <=> ADP + beta-D-Glucose 6-phosphate (R01600, EC 2.7.1.1, 2.7.1.2). Catalysed by hexokinase: HK2, HK3, 116235018, HK1; glucokinase: GCK.
  beta-D-Glucose <=> beta-D-Glucose 6-phosphate. beta-D-Glucose + ADP <=> beta-D-Glucose 6-phosphate + AMP (R09086, EC 2.7.1.147). Catalysed by ADP-dependent glucokinase: ADPGK (116244521).
  alpha-D-Glucose <=> alpha-D-Glucose 6-phosphate. ATP + alpha-D-Glucose <=> ADP + alpha-D-Glucose 6-phosphate (R01786, EC 2.7.1.1, 2.7.1.2). Catalysed by hexokinase: HK2, HK3, 116235018, HK1; glucokinase: GCK.
  (S)-3-Hydroxybutanoyl-CoA <=> Acetoacetyl-CoA. (S)-3-Hydroxybutanoyl-CoA + NAD+ <=> Acetoacetyl-CoA + NADH + H+ (R01975, EC 1.1.1.35). Catalysed by 3-hydroxyacyl-CoA dehydrogenase: HADH (116237980); enoyl-CoA hydratase / 3-hydroxyacyl-CoA dehydrogenase / 3,2-trans-enoyl-CoA isomerase: EHHADH (116231030).
  2-Hexaprenyl-3-methyl-5-hydroxy-6-methoxy-1,4-benzoquinone <=> Ubiquinone-6. 2-Hexaprenyl-3-methyl-5-hydroxy-6-methoxy-1,4-benzoquinone + S-Adenosyl-L-methionine <=> Ubiquinone-6 + S-Adenosyl-L-homocysteine (R02175, EC 2.1.1.64). Catalysed by polyprenyldihydroxybenzoate methyltransferase / 3-demethylubiquinol 3-O-methyltransferase: COQ3.
  Bilirubin <=> Bilirubin beta-diglucuronide. 2 UDP-glucuronate + Bilirubin <=> 2 UDP + Bilirubin beta-diglucuronide (R02389, EC 2.4.1.17). Catalysed by glucuronosyltransferase: 116231206, 116235976, 116235978, 116235980, 116235981, 116236027, 116236028, 116236029.
  Bilirubin beta-diglucuronide <=> D-Urobilinogen. Bilirubin beta-diglucuronide + 2 H2O + 3 Reduced acceptor <=> D-Urobilinogen + 2 D-Glucuronate + 3 Acceptor (R04979, EC 3.2.1.31). Catalysed by beta-glucuronidase: GUSB (116228109).
  Bilirubin <=> Biliverdin. Bilirubin + NAD+ <=> Biliverdin + NADH + H+ (R02391, EC 1.3.1.24). Catalysed by biliverdin reductase: BLVRA (116232777).
  Bilirubin <=> Biliverdin. Bilirubin + NADP+ <=> Biliverdin + NADPH + H+ (R02393, EC 1.3.1.24). Catalysed by biliverdin reductase: BLVRA.
  Prunasin <=> Mandelonitrile. Prunasin + H2O <=> Mandelonitrile + D-Glucose (R02558, EC 3.2.1.21). Catalysed by beta-glucosidase: 116230012.
  Long-chain acyl-CoA <=> Long-chain fatty acid. Long-chain acyl-CoA + H2O <=> Long-chain fatty acid + CoA (R09450, EC 3.1.2.2). Catalysed by acyl-coenzyme A thioesterase 1/2/4: 116229212, 116229235, 116229240, 116229241; acyl-coenzyme A thioesterase THEM4: 116238432; acyl-coenzyme A thioesterase 7: ACOT7 (116242561).
  Long-chain acyl-CoA <=> Long-chain alcohol. Long-chain acyl-CoA + 2 NADPH + 2 H+ <=> Long-chain alcohol + 2 NADP+ + CoA (R10104, EC 1.2.1.84). Catalysed by alcohol-forming fatty acyl-CoA reductase: FAR2 (116237227), FAR1 (116243036).
  Prunasin <=> Amygdalin. Prunasin + D-Glucose <=> Amygdalin + H2O (R02985, EC 3.2.1.21). Catalysed by beta-glucosidase: 116230012.
  (S)-3-Hydroxybutanoyl-CoA <=> Crotonoyl-CoA. (S)-3-Hydroxybutanoyl-CoA <=> Crotonoyl-CoA + H2O (R03026, EC 4.2.1.17). Catalysed by enoyl-CoA hydratase: ECHS1 (116234776); enoyl-CoA hydratase / 3-hydroxyacyl-CoA dehydrogenase / 3,2-trans-enoyl-CoA isomerase: EHHADH; enoyl-CoA hydratase / long-chain 3-hydroxyacyl-CoA dehydrogenase: HADHA (116230687).
  (S)-2-Methylbutanoyl-CoA <=> 2-Methylbut-2-enoyl-CoA. (S)-2-Methylbutanoyl-CoA + Acceptor <=> 2-Methylbut-2-enoyl-CoA + Reduced acceptor (R03172, EC 1.3.8.1, 1.3.8.5, 1.3.8.7). Catalysed by butyryl-CoA dehydrogenase: ACADS; acyl-CoA dehydrogenase: ACADM; short-chain 2-methylacyl-CoA dehydrogenase: ACADSB.
  Links (S)-2-Methylbutanoyl-CoA and CoA. (S)-2-Methylbutanoyl-CoA + Enzyme N6-(dihydrolipoyl)lysine <=> CoA + [Dihydrolipoyllysine-residue (2-methylpropanoyl)transferase] S-(2-methylbutanoyl)dihydrolipoyllysine (R03174, EC 2.3.1.168). Catalysed by 2-oxoisovalerate dehydrogenase E2 component (dihydrolipoyl transacylase): DBT (116243463).
  Lathosterol <=> 5alpha-Cholest-8-en-3beta-ol (R03353, EC 5.3.3.5). Catalysed by cholestenol Delta-isomerase: EBP.
  Calcidiol <=> Vitamin D3. Calcidiol + [Oxidized NADPH---hemoprotein reductase] + H2O <=> Vitamin D3 + [Reduced NADPH---hemoprotein reductase] + Oxygen (R03611, EC 1.14.14.24). Catalysed by vitamin D 25-hydroxylase: CYP2R1 (116242990).
  5-Phosphoribosylamine <=> 5'-Phosphoribosylglycinamide. ATP + 5-Phosphoribosylamine + Glycine <=> ADP + Orthophosphate + 5'-Phosphoribosylglycinamide (R04144, EC 6.3.4.13). Catalysed by phosphoribosylamine--glycine ligase / phosphoribosylglycinamide formyltransferase / phosphoribosylformylglycinamidine cyclo-ligase: 116241974, GART (116241995).
  5'-Phosphoribosylglycinamide <=> 5'-Phosphoribosyl-N-formylglycinamide. 10-Formyltetrahydrofolate + 5'-Phosphoribosylglycinamide <=> Tetrahydrofolate + 5'-Phosphoribosyl-N-formylglycinamide (R04325, EC 2.1.2.2). Catalysed by phosphoribosylamine--glycine ligase / phosphoribosylglycinamide formyltransferase / phosphoribosylformylglycinamidine cyclo-ligase: 116241974, GART.
  2-(Formamido)-N1-(5'-phosphoribosyl)acetamidine <=> Aminoimidazole ribotide. ATP + 2-(Formamido)-N1-(5'-phosphoribosyl)acetamidine <=> ADP + Orthophosphate + Aminoimidazole ribotide (R04208, EC 6.3.3.1). Catalysed by phosphoribosylamine--glycine ligase / phosphoribosylglycinamide formyltransferase / phosphoribosylformylglycinamidine cyclo-ligase: 116241974, GART.
  1-(5-Phospho-D-ribosyl)-5-amino-4-imidazolecarboxylate <=> Aminoimidazole ribotide. 1-(5-Phospho-D-ribosyl)-5-amino-4-imidazolecarboxylate <=> Aminoimidazole ribotide + CO2 (R04209, EC 4.1.1.21). Catalysed by phosphoribosylaminoimidazole carboxylase / phosphoribosylaminoimidazole-succinocarboxamide synthase: PAICS (116225927).
  1-(5-Phospho-D-ribosyl)-5-amino-4-imidazolecarboxylate <=> 1-(5'-Phosphoribosyl)-5-amino-4-(N-succinocarboxamide)-imidazole. ATP + 1-(5-Phospho-D-ribosyl)-5-amino-4-imidazolecarboxylate + L-Aspartate <=> ADP + Orthophosphate + 1-(5'-Phosphoribosyl)-5-amino-4-(N-succinocarboxamide)-imidazole (R04591, EC 6.3.2.6). Catalysed by phosphoribosylaminoimidazole carboxylase / phosphoribosylaminoimidazole-succinocarboxamide synthase: PAICS.
  1-(5'-Phosphoribosyl)-5-amino-4-(N-succinocarboxamide)-imidazole <=> 1-(5'-Phosphoribosyl)-5-amino-4-imidazolecarboxamide. 1-(5'-Phosphoribosyl)-5-amino-4-(N-succinocarboxamide)-imidazole <=> Fumarate + 1-(5'-Phosphoribosyl)-5-amino-4-imidazolecarboxamide (R04559, EC 4.3.2.2). Catalysed by adenylosuccinate lyase: ADSL (116233373).
  1-(5'-Phosphoribosyl)-5-amino-4-imidazolecarboxamide <=> 1-(5'-Phosphoribosyl)-5-formamido-4-imidazolecarboxamide. 10-Formyltetrahydrofolate + 1-(5'-Phosphoribosyl)-5-amino-4-imidazolecarboxamide <=> Tetrahydrofolate + 1-(5'-Phosphoribosyl)-5-formamido-4-imidazolecarboxamide (R04560, EC 2.1.2.3). Catalysed by phosphoribosylaminoimidazolecarboxamide formyltransferase / IMP cyclohydrolase: ATIC.
  (2S,3S)-3-Hydroxy-2-methylbutanoyl-CoA <=> 2-Methylacetoacetyl-CoA. (2S,3S)-3-Hydroxy-2-methylbutanoyl-CoA + NAD+ <=> 2-Methylacetoacetyl-CoA + NADH + H+ (R04203, EC 1.1.1.178, 1.1.1.35). Catalysed by 3-hydroxyacyl-CoA dehydrogenase: HADH; enoyl-CoA hydratase / 3-hydroxyacyl-CoA dehydrogenase / 3,2-trans-enoyl-CoA isomerase: EHHADH; 3-hydroxyacyl-CoA dehydrogenase / 3-hydroxy-2-methylbutyryl-CoA dehydrogenase: HSD17B10 (116240178).
  (2S,3S)-3-Hydroxy-2-methylbutanoyl-CoA <=> 2-Methylbut-2-enoyl-CoA. (2S,3S)-3-Hydroxy-2-methylbutanoyl-CoA <=> 2-Methylbut-2-enoyl-CoA + H2O (R04204, EC 4.2.1.17). Catalysed by enoyl-CoA hydratase: ECHS1; enoyl-CoA hydratase / 3-hydroxyacyl-CoA dehydrogenase / 3,2-trans-enoyl-CoA isomerase: EHHADH; enoyl-CoA hydratase / long-chain 3-hydroxyacyl-CoA dehydrogenase: HADHA.
  Lathosterol <=> 7-Dehydrocholesterol. Lathosterol + 2 Ferrocytochrome b5 + Oxygen + 2 H+ <=> 7-Dehydrocholesterol + 2 Ferricytochrome b5 + 2 H2O (R07215, EC 1.14.19.20). Catalysed by Delta7-sterol 5-desaturase: SC5D.
  1,7-Dimethylxanthine <=> 5-Acetylamino-6-formylamino-3-methyluracil (R07940, EC 2.3.1.5). Catalysed by arylamine N-acetyltransferase: 116244056, 116244057, 116244058.
  1,7-Dimethylxanthine <=> 1,7-Dimethyluric acid. 1,7-Dimethylxanthine + Oxygen + H2O <=> 1,7-Dimethyluric acid + Hydrogen peroxide (R07977, EC 1.17.3.2). Catalysed by xanthine dehydrogenase/oxidase: XDH (116235286).
  alpha-D-Glucose <=> alpha-D-Glucose 6-phosphate. alpha-D-Glucose + ADP <=> alpha-D-Glucose 6-phosphate + AMP (R09085, EC 2.7.1.147). Catalysed by ADP-dependent glucokinase: ADPGK.
  Very-long-chain (3R)-3-hydroxyacyl-CoA <=> Very-long-chain 3-oxoacyl-CoA. Very-long-chain (3R)-3-hydroxyacyl-CoA + NADP+ <=> Very-long-chain 3-oxoacyl-CoA + NADPH + H+ (R10826, EC 1.1.1.330). Catalysed by 17beta-estradiol 17-dehydrogenase / very-long-chain 3-oxoacyl-CoA reductase: HSD17B12 (116229126).
  Very-long-chain (3R)-3-hydroxyacyl-CoA <=> Very-long-chain trans-2,3-dehydroacyl-CoA. Very-long-chain (3R)-3-hydroxyacyl-CoA <=> Very-long-chain trans-2,3-dehydroacyl-CoA + H2O (R10827, EC 4.2.1.134). Catalysed by very-long-chain (3R)-3-hydroxyacyl-CoA dehydratase: HACD3 (116225463), HACD2 (116227381), HACD4 (116239787), HACD1 (116243251).
  Very-long-chain trans-2,3-dehydroacyl-CoA <=> Very-long-chain acyl-CoA. Very-long-chain acyl-CoA + NADP+ <=> Very-long-chain trans-2,3-dehydroacyl-CoA + NADPH + H+ (R10828, EC 1.3.1.93). Catalysed by very-long-chain enoyl-CoA reductase: TECR (116238972), 116243504.
  UDP-glucose <=> D-Glucose 1-phosphate. UDP-glucose + H2O <=> UMP + D-Glucose 1-phosphate (R00287, EC 3.6.1.9). Catalysed by ectonucleotide pyrophosphatase/phosphodiesterase family member 1/3: ENPP3 (116240226), ENPP1 (116240237).
  UDP-glucose <=> D-Glucose 1-phosphate. UTP + D-Glucose 1-phosphate <=> Diphosphate + UDP-glucose (R00289, EC 2.7.7.9). Catalysed by UTP--glucose-1-phosphate uridylyltransferase: UGP2 (116232727).
  UDP-glucose <=> Amylose. UDP-glucose + Amylose <=> UDP + Amylose (R00292, EC 2.4.1.11). Catalysed by glycogen synthase: GYS2 (116231412), GYS1 (116240352); glycogenin: GYG2 (116230778), GYG1 (116235429).
  D-Fructose <=> D-Fructose 6-phosphate. ATP + D-Fructose <=> ADP + D-Fructose 6-phosphate (R00760, EC 2.7.1.1). Catalysed by hexokinase: HK2, HK3, 116235018, HK1.
  Sucrose <=> D-Fructose. Sucrose + H2O <=> D-Fructose + D-Glucose (R00801, EC 3.2.1.20). Catalysed by alpha-glucosidase: 116235496; maltase-glucoamylase: SI (116235502); lysosomal alpha-glucosidase: GAA (116232525), 116237588; neutral alpha-glucosidase C: GANC (116229217).
  (S)-3-Methyl-2-oxopentanoic acid + Enzyme N6-(lipoyl)lysine <=> [Dihydrolipoyllysine-residue (2-methylpropanoyl)transferase] S-(2-methylbutanoyl)dihydrolipoyllysine + CO2 (R04225, EC 1.2.4.4). Catalysed by 2-oxoisovalerate dehydrogenase E1 component subunit beta: BCKDHB (116240505).
  Episterol + 2 Ferrocytochrome b5 + Oxygen + 2 H+ <=> 5,7,24(28)-Ergostatrienol + 2 Ferricytochrome b5 + 2 H2O (R07505). Catalysed by Delta7-sterol 5-desaturase: SC5D.
  Enzyme N6-(dihydrolipoyl)lysine + NAD+ <=> Enzyme N6-(lipoyl)lysine + NADH + H+ (R07618, EC 1.8.1.4). Catalysed by dihydrolipoyl dehydrogenase: DLD.

Other genes on the map:
  PDHX (116229106): pyruvate dehydrogenase protein X component, mitochondrial [K13997]
  BPNT2 (116242164): Golgi-resident adenosine 3',5'-bisphosphate 3'-phosphatase [K15759; EC 3.1.3.7]

Modules complete in this genome:
  C10-C20 isoprenoid biosynthesis, non-plant eukaryotes (M00367)
  C5 isoprenoid biosynthesis, mevalonate pathway (M00095)
  Heme biosynthesis, animals and fungi, glycine => heme (M00868)
